Vo2023 - M. maripaludis S2 constraint-based metabolic model (zoey-rw/soil_microbe_GEMs): Menaquinone and Phylloquinone Biosynthesis
Organism: an organism or community that the file does not name
7 reactions.

1. O-succinylbenzoate-CoA synthase, EC 4.2.1.-, 4.2.1.113
   H2O + Succinylbenzoate <-> SHCHC  (unknownCompartment1)

2. O-Succinylbenzoate:CoA ligase (AMP-forming), EC 6.2.1.26
   H+ + CoA + ATP + Succinylbenzoate <-> PPi + AMP + Succinylbenzoyl-CoA  (unknownCompartment1)

3. rxn05024, EC 4.1.3.36
   H+ + Succinylbenzoyl-CoA -> H2O + 1,4-Dihydroxy-2-naphthoyl-CoA  (unknownCompartment1)

4. Chorismate hydroxymutase, EC 5.4.4.2, 5.4.99.6
   Chorismate <-> Isochorismate  (unknownCompartment1)

5. 2-succinyl-5-enolpyruvyl-6-hydroxy-3-cyclohexene-1-carboxylate, EC 2.2.1.9
   H+ + 2-Oxoglutarate + Isochorismate -> CO2 + 2-Succinyl-5-enolpyruvyl-6-hydroxy-3-cyclohexene-1-carboxylate  (unknownCompartment1)

6. 2-succinyl-6-hydroxy-2,4-cyclohexadiene-1-carboxylate synthase, EC 4.2.99.20
   2-Succinyl-5-enolpyruvyl-6-hydroxy-3-cyclohexene-1-carboxylate -> Pyruvate + SHCHC  (unknownCompartment1)

7. O-Succinylbenzoyl-CoA 1,4-dihydroxy-2-naphthoate-lyase, EC 4.1.3.36
   CoA + 1-4-Dihydroxy-2-naphthoate -> Succinylbenzoyl-CoA  (unknownCompartment1)